Cardiolipin Biosynthesis CL(i-12:0/a-21:0/i-21:0/a-25:0)[rac] (PW376003)

Organism: Homo sapiens
Category: Metabolic

Description:
Cardiolipin (CL) is an important component of the inner mitochondrial membrane where it constitutes about 20% of the total lipid composition. It is essential for the optimal function of numerous enzymes that are involved in mitochondrial energy metabolism (Wikipedia). Cardiolipin biosynthesis occurs mainly in the mitochondria, but there also exists an alternative synthesis route for CDP-diacylglycerol that takes place in the endoplasmic reticulum. This second route may supplement this pathway. All membrane-localized enzymes are coloured dark green in the image. First, dihydroxyacetone phosphate (or glycerone phosphate) from glycolysis is used by the cytosolic enzyme glycerol-3-phosphate dehydrogenase [NAD(+)] to synthesize sn-glycerol 3-phosphate. Second, the mitochondrial outer membrane enzyme glycerol-3-phosphate acyltransferase esterifies an acyl-group to the sn-1 position of sn-glycerol 3-phosphate to form 1-acyl-sn-glycerol 3-phosphate (lysophosphatidic acid or LPA). Third, the enzyme 1-acyl-sn-glycerol-3-phosphate acyltransferase converts LPA into phosphatidic acid (PA or 1,2-diacyl-sn-glycerol 3-phosphate) by esterifying an acyl-group to the sn-2 position of the glycerol backbone. PA is then transferred to the inner mitochondrial membrane to continue cardiolipin synthesis. Fourth, magnesium-dependent phosphatidate cytidylyltransferase catalyzes the conversion of PA into CDP-diacylglycerol. Fifth, CDP-diacylglycerol--glycerol-3-phosphate 3-phosphatidyltransferase synthesizes phosphatidylglycerophosphate (PGP). Sixth, phosphatidylglycerophosphatase and protein-tyrosine phosphatase dephosphorylates PGP to form phosphatidylglycerol (PG). Last, cardiolipin synthase catalyzes the synthesis of cardiolipin by transferring a phosphatidyl group from a second CDP-diacylglycerol to PG. It requires a divalent metal cation cofactor.

Reactions among these elements:
1. Dihydroxyacetone phosphate + NADH => Glycerol 3-phosphate + NAD; catalysed by Glycerol-3-phosphate dehydrogenase [NAD(+)], cytoplasmic (GPD1)
2. Isododecanoyl-CoA + Glycerol 3-phosphate => Coenzyme A + LysoPA(i-12:0/0:0); catalysed by Glycerol-3-phosphate acyltransferase (GPAM)
3. LysoPA(i-12:0/0:0) + Anteisoheneicosanoyl-CoA => PA(i-12:0/a-21:0) + Coenzyme A; catalysed by 1-Acyl-sn-glycerol-3-phosphate acyltransferase epsilon (AGPAT5)
4. Cytidine triphosphate + PA(i-12:0/a-21:0) => Pyrophosphate + CDP-DG(i-12:0/a-21:0); catalysed by Phosphatidate cytidylyltransferase 2 (CDS2)
5. CDP-DG(i-12:0/a-21:0) + Glycerol 3-phosphate => PGP(i-12:0/a-21:0) + Cytidine monophosphate; catalysed by CDP-diacylglycerol--glycerol-3-phosphate 3-phosphatidyltransferase, mitochondrial (PGS1)

Proteins:
Glycerol-3-phosphate dehydrogenase [NAD(+)], cytoplasmic (GPD1, P21695); 1-Acyl-sn-glycerol-3-phosphate acyltransferase epsilon (AGPAT5, Q9NUQ2); Phosphatidate cytidylyltransferase 2 (CDS2, O95674); CDP-diacylglycerol--glycerol-3-phosphate 3-phosphatidyltransferase, mitochondrial (PGS1, Q32NB8); Phosphatidylglycerophosphatase and protein-tyrosine phosphatase 1 (PTPMT1, Q8WUK0); Cardiolipin synthase (CRLS1, Q9UJA2); Glycerol-3-phosphate acyltransferase

Genes in the diagram:
GPAM

Metabolites:
Anteisoheneicosanoyl-CoA; CDP-DG(i-12:0/a-21:0); CDP-DG(i-21:0/a-25:0); Coenzyme A; Cytidine monophosphate; Cytidine triphosphate; Dihydroxyacetone phosphate; Glycerol 3-phosphate; Hydrogen Ion; Isododecanoyl-CoA; LysoPA(i-12:0/0:0); NAD; NADH; PA(i-12:0/a-21:0); PG(16:0/16:0); PGP(i-12:0/a-21:0); Phosphate; Pyrophosphate; Water

References:
PMID 16678169, PMID 21173190, PMID 22409430, PMID 16460752